One subsystem of Mus musculus (BaloniLab/iMiceBrain), a genome-scale metabolic model of Mus musculus: 1676 reactions and 267 genes (part 1 of 10).

1. Xenobiotic transport
   2-Hydroxy-4-Nitrophenolate [extracellular] <-> 2-Hydroxy-4-Nitrophenolate [cytoplasm]

2. 3,4-Dihydroxy-L-phenylalanine transport
   L-Dopa [extracellular] <-> L-Dopa [cytoplasm]
   Genes: Slc16a10

3. 3MLDA extracellular transport via diffusion
   3-Methylimidazoleacetic Acid [cytoplasm] <-> 3-Methylimidazoleacetic Acid [extracellular]

4. Xenobiotic transport
   4-Hydroxy Debrisoquine [extracellular] <-> 4-Hydroxy Debrisoquine [cytoplasm]

5. 4-methylpentanal transport
   4-Methylpentanal [cytoplasm] <-> 4-Methylpentanal [extracellular]

6. Xenobiotic transport
   4-Nitrophenyl Sulfate [extracellular] <-> 4-Nitrophenyl Sulfate [cytoplasm]

7. Xenobiotic transport
   4-Nitrophenolate [extracellular] <-> 4-Nitrophenolate [cytoplasm]

8. 4-Pyridoxal secretion
   H2O [cytoplasm] + ATP [cytoplasm] + 4-Pyridoxate [cytoplasm] -> ADP [cytoplasm] + H+ [cytoplasm] + Orthophosphate [cytoplasm] + 4-Pyridoxate [extracellular]

9. Glucuronidated compound transport
   H2O [cytoplasm] + ATP [cytoplasm] + 5Alpha-Dihydrotestosterone Glucuronide [cytoplasm] -> ADP [cytoplasm] + H+ [cytoplasm] + Orthophosphate [cytoplasm] + 5Alpha-Dihydrotestosterone Glucuronide [extracellular]
   Genes: Abcc1

10. Sulfonated testosterone transport
   5Alpha-Dihydrotestosterone Sulfate [cytoplasm] <-> 5Alpha-Dihydrotestosterone Sulfate [extracellular]

11. 5 alpha dihydrotesterone transport
   17Beta-Hydroxy-5Alpha-Androstan-3-One [extracellular] <-> 17Beta-Hydroxy-5Alpha-Androstan-3-One [cytoplasm]

12. 5-Formyltetrahydrofolate Transport via Anion Exchange
   H2O [cytoplasm] + 5-Formyltetrahydrofolate [extracellular] <-> 5-Formyltetrahydrofolate [cytoplasm] + H2O [extracellular]
   Genes: Slc19a1

13. 5-Hydroxy-L-Tryptophan Secretion via Secretory Vesicle (ATP Driven)
   H2O [cytoplasm] + ATP [cytoplasm] + 5-Hydroxy-L-Tryptophan [cytoplasm] -> ADP [cytoplasm] + H+ [cytoplasm] + Orthophosphate [cytoplasm] + 5-Hydroxy-L-Tryptophan [extracellular]
   Genes: Slc18a1 or Slc18a2

14. 5-Methyltetrahydrofolate transport via receptor binding and protolysis
   5-Methyltetrahydrofolate [extracellular] <-> 5-Methyltetrahydrofolate [cytoplasm]
   Genes: Folr1 or Folr2

15. 5-Methyltetrahydrofolate Transport via Anion Exchange
   H2O [cytoplasm] + 5-Methyltetrahydrofolate [extracellular] <-> H2O [extracellular] + 5-Methyltetrahydrofolate [cytoplasm]
   Genes: Slc19a1

16. Acetyl-coa transport
   Acetyl Coenzyme A [cytoplasm] <-> Acetyl Coenzyme A [Golgi]
   Genes: Slc33a1

17. Acetone transport via proton symport
   H+ [extracellular] + Acetone [extracellular] <-> H+ [cytoplasm] + Acetone [cytoplasm]
   Genes: Slc16a1 or Slc16a3 or Slc16a7

18. ACN13ACNGALGBSIDEte
   Sialyl-(1,3)-Sialyl-(2,6)-Galactosylgloboside [cytoplasm] <-> Sialyl-(1,3)-Sialyl-(2,6)-Galactosylgloboside [extracellular]

19. ACN23ACNGALGBSIDEte
   Salyl-(2,3)-Sialyl-(2,6)-Galactosylgloboside [cytoplasm] <-> Salyl-(2,3)-Sialyl-(2,6)-Galactosylgloboside [extracellular]

20. Blood group intracellular transport
   3',8'-LD1 [extracellular] <-> 3',8'-LD1 [cytoplasm]

21. ACNACNGALGBSIDEte
   Disialyl-Galactosylgloboside [cytoplasm] <-> Disialyl-Galactosylgloboside [extracellular]

22. Blood group intracellular transport
   Vi3Neuac-Nlc6Cer [extracellular] <-> Vi3Neuac-Nlc6Cer [cytoplasm]

23. Adenine transport via diffusion
   Adenine [extracellular] <-> Adenine [cytoplasm]
   Genes: Slc29a2

24. Adenosine facilated transport in cytosol
   Adenosine [extracellular] <-> Adenosine [cytoplasm]
   Genes: Slc29a2 or Slc29a1

25. Adenosine transport in via proton symport
   H+ [extracellular] + Adenosine [extracellular] <-> H+ [cytoplasm] + Adenosine [cytoplasm]
   Genes: Slc28a3 or Slc29a4

26. ADPribose transport
   Adenosine-5'-Diphosphate-Ribose [extracellular] -> Adenosine-5'-Diphosphate-Ribose [cytoplasm]
   Genes: Cd38

27. Glucuronidated compound transport
   H2O [cytoplasm] + ATP [cytoplasm] + 3Alpha-Hydroxy-5Beta-Androstan-17-One 3-Glucosiduronic Acid [cytoplasm] -> ADP [cytoplasm] + H+ [cytoplasm] + Orthophosphate [cytoplasm] + 3Alpha-Hydroxy-5Beta-Androstan-17-One 3-Glucosiduronic Acid [extracellular]
   Genes: Abcc1

28. Glucuronidated compound transport
   H2O [cytoplasm] + ATP [cytoplasm] + Androsterone 3-Glucosiduronic Acid [cytoplasm] -> ADP [cytoplasm] + H+ [cytoplasm] + Orthophosphate [cytoplasm] + Androsterone 3-Glucosiduronic Acid [extracellular]
   Genes: Abcc1

29. Androsterone transport
   Androsterone [extracellular] <-> Androsterone [cytoplasm]

30. Aquacob(III)alamin uptake
   Aquacob(III)Alamin [extracellular] -> Aquacob(III)Alamin [cytoplasm]

31. L arabinoase extracellular transport
   L-Arabinose [extracellular] <-> L-Arabinose [cytoplasm]

32. L-ascorbate transport via proton symport
   Sodium [extracellular] + L-Ascorbate [extracellular] <-> Sodium [cytoplasm] + L-Ascorbate [cytoplasm]
   Genes: Slc23a2 or Slc23a1

33. Biotin uptake
   H+ [extracellular] + Biotin [extracellular] <-> H+ [cytoplasm] + Biotin [cytoplasm]
   Genes: Slc16a1

34. Biotin Transport via Sodium Symport
   H2O [cytoplasm] + ATP [cytoplasm] + Sodium [extracellular] + Biotin [extracellular] -> ADP [cytoplasm] + H+ [cytoplasm] + Orthophosphate [cytoplasm] + Sodium [cytoplasm] + Biotin [cytoplasm]
   Genes: Slc5a6

35. Biotin uptake (antiport)
   H+ [cytoplasm] + Biotin [extracellular] -> H+ [extracellular] + Biotin [cytoplasm]
   Genes: Slc19a3

36. Benzoate transport (diffusion)
   Benzoate [extracellular] <-> Benzoate [cytoplasm]

37. Cys-Gly transport in via proton symport
   2 H+ [extracellular] + L-Cysteinylglycine [extracellular] -> 2 H+ [cytoplasm] + L-Cysteinylglycine [cytoplasm]
   Genes: Slc15a2

38. Choline, sodium cotransport
   Sodium [extracellular] + Choline [extracellular] <-> Sodium [cytoplasm] + Choline [cytoplasm]
   Genes: Slc5a7

39. Choline uniport
   Choline [extracellular] <-> Choline [cytoplasm]
   Genes: Slc22a2 or Slc22a5

40. CO transporter via diffusion
   Carbon Monoxide [cytoplasm] <-> Carbon Monoxide [extracellular]

41. Chondroitin sulfate A transport, golgi to extracellular
   Chondroitin Sulfate A (GalNac4S-Glca) Proteoglycan [Golgi] -> Chondroitin Sulfate A (GalNac4S-Glca) Proteoglycan [extracellular]

42. Chondroitin sulfate B transport, golgi to extracellular
   Chondroitin Sulfate B / Dermatan Sulfate (Idoa2S-GalNac4S) Proteoglycan [Golgi] -> Chondroitin Sulfate B / Dermatan Sulfate (Idoa2S-GalNac4S) Proteoglycan [extracellular]

43. Chondroitin sulfate C transport, golgi to extracellular
   Chondroitin Sulfate C (GalNac6S-Glca) Proteoglycan [Golgi] -> Chondroitin Sulfate C (GalNac6S-Glca) Proteoglycan [extracellular]

44. Chondroitin sulfate D transport, golgi to extracellular
   Chondroitin Sulfate D (GlcNac6S-Glca2S) Proteoglycan [Golgi] -> Chondroitin Sulfate D (GlcNac6S-Glca2S) Proteoglycan [extracellular]

45. Chondroitin sulfate E transport, golgi to extracellular
   Chondroitin Sulfate E (GalNac4,6Dis-Glca) Proteoglycan [Golgi] -> Chondroitin Sulfate E (GalNac4,6Dis-Glca) Proteoglycan [extracellular]

46. Cyanide transport via diffusion (extracellular to cytosol)
   Hydrogen Cyanide [extracellular] <-> Hydrogen Cyanide [cytoplasm]

47. Cytidine facilated transport in cytosol
   Cytidine [extracellular] <-> Cytidine [cytoplasm]
   Genes: Slc29a2 or Slc29a1

48. Deoxyadenosine transport via diffusion
   2-Deoxyadenosine [extracellular] <-> 2-Deoxyadenosine [cytoplasm]
   Genes: Slc29a2

49. Diacylglycerol Transport
   Diglyceride [extracellular] <-> Diglyceride [cytoplasm]

50. D-alanine transport via proton symport
   H+ [extracellular] + D-Alanine [extracellular] <-> H+ [cytoplasm] + D-Alanine [cytoplasm]
   Genes: Slc36a1

51. L-alanine/glutamine reversible exchange
   D-Alanine [extracellular] + L-Glutamine [cytoplasm] <-> D-Alanine [cytoplasm] + L-Glutamine [extracellular]
   Genes: Slc7a10 and Slc3a2

52. D-alanine/glycine reversible exchange
   D-Alanine [extracellular] + Glycine [cytoplasm] <-> D-Alanine [cytoplasm] + Glycine [extracellular]
   Genes: Slc7a10 and Slc3a2

53. L-alanine/glycine reversible exchange
   L-Alanine [extracellular] + Glycine [cytoplasm] <-> L-Alanine [cytoplasm] + Glycine [extracellular]
   Genes: Slc7a10 and Slc3a2

54. L-alanine/glutamine reversible exchange
   L-Alanine [extracellular] + L-Glutamine [cytoplasm] <-> L-Alanine [cytoplasm] + L-Glutamine [extracellular]
   Genes: Slc3a2 and Slc7a10

55. Alanine transport (Na, H coupled)
   H+ [cytoplasm] + 2 Sodium [extracellular] + L-Alanine [extracellular] <-> H+ [extracellular] + 2 Sodium [cytoplasm] + L-Alanine [cytoplasm]
   Genes: Slc38a5 or Slc38a3

56. L-alanine/L-asparagine Na-dependent exchange (Asn-L in)
   Sodium [extracellular] + L-Alanine [cytoplasm] + L-Asparagine [extracellular] -> Sodium [cytoplasm] + L-Alanine [extracellular] + L-Asparagine [cytoplasm]
   Genes: Slc1a5

57. L-alanine/L-asparagine Na-dependent exchange (Ala-L in)
   Sodium [extracellular] + L-Alanine [extracellular] + L-Asparagine [cytoplasm] -> Sodium [cytoplasm] + L-Alanine [cytoplasm] + L-Asparagine [extracellular]
   Genes: Slc1a5

58. L-alanine/L-cysteine Na-dependent exchange (Cys-L in)
   Sodium [extracellular] + L-Alanine [cytoplasm] + L-Cysteine [extracellular] -> Sodium [cytoplasm] + L-Alanine [extracellular] + L-Cysteine [cytoplasm]
   Genes: Slc1a4 or Slc1a5

59. L-alanine/L-cysteine Na-dependent exchange (Ala-L in)
   Sodium [extracellular] + L-Alanine [extracellular] + L-Cysteine [cytoplasm] -> Sodium [cytoplasm] + L-Alanine [cytoplasm] + L-Cysteine [extracellular]
   Genes: Slc1a4 or Slc1a5

60. L-alanine/L-glutamine Na-dependent exchange (Gln-L in)
   Sodium [extracellular] + L-Alanine [cytoplasm] + L-Glutamine [extracellular] -> Sodium [cytoplasm] + L-Alanine [extracellular] + L-Glutamine [cytoplasm]
   Genes: Slc1a5

61. L-alanine/L-glutamine Na-dependent exchange (Ala-L in)
   Sodium [extracellular] + L-Alanine [extracellular] + L-Glutamine [cytoplasm] -> Sodium [cytoplasm] + L-Alanine [cytoplasm] + L-Glutamine [extracellular]
   Genes: Slc1a5

62. L-alanine/L-serine Na-dependent exchange (Ser-L in)
   Sodium [extracellular] + L-Alanine [cytoplasm] + L-Serine [extracellular] -> Sodium [cytoplasm] + L-Alanine [extracellular] + L-Serine [cytoplasm]
   Genes: Slc1a4 or Slc1a5

63. L-alanine/L-serine Na-dependent exchange (Ala-L in)
   Sodium [extracellular] + L-Alanine [extracellular] + L-Serine [cytoplasm] -> Sodium [cytoplasm] + L-Alanine [cytoplasm] + L-Serine [extracellular]
   Genes: Slc1a4 or Slc1a5

64. L-alanine/L-threonine Na-dependent exchange (Thr-L in)
   Sodium [extracellular] + L-Alanine [cytoplasm] + L-Threonine [extracellular] -> Sodium [cytoplasm] + L-Alanine [extracellular] + L-Threonine [cytoplasm]
   Genes: Slc1a4 or Slc1a5

65. Alanine-Sodium symporter
   Sodium [extracellular] + L-Alanine [extracellular] -> Sodium [cytoplasm] + L-Alanine [cytoplasm]
   Genes: Slc38a2 or Slc7a2 or Slc6a14 or Slc7a1 or Slc38a1 or Slc38a4 or Slc7a3 or (Slc6a19 and Cltrn) or (Slc6a19 and Ace2)

66. Amino Acid-Polyamine-Organocation (APC) TCDB:2.A.3.8.1
   L-Alanine [extracellular] + L-Serine [cytoplasm] <-> L-Alanine [cytoplasm] + L-Serine [extracellular]
   Genes: Slc7a5

67. Amino Acid-Polyamine-Organocation (APC) TCDB:2.A.3.8.1
   L-Alanine [extracellular] + L-Methionine [cytoplasm] <-> L-Alanine [cytoplasm] + L-Methionine [extracellular]
   Genes: Slc7a5

68. Amino Acid-Polyamine-Organocation (APC) TCDB:2.A.3.8.1
   L-Alanine [extracellular] + L-Tryptophan [cytoplasm] <-> L-Alanine [cytoplasm] + L-Tryptophan [extracellular]
   Genes: Slc7a5

69. Amino Acid-Polyamine-Organocation (APC) TCDB:2.A.3.8.1
   L-Alanine [extracellular] + L-Phenylalanine [cytoplasm] <-> L-Alanine [cytoplasm] + L-Phenylalanine [extracellular]
   Genes: Slc7a5

70. Amino Acid-Polyamine-Organocation (APC) TCDB:2.A.3.8.1
   L-Alanine [extracellular] + L-Tyrosine [cytoplasm] <-> L-Alanine [cytoplasm] + L-Tyrosine [extracellular]
   Genes: Slc7a5

71. Amino Acid-Polyamine-Organocation (APC) TCDB:2.A.3.8.1
   L-Alanine [extracellular] + L-Cysteine [cytoplasm] <-> L-Alanine [cytoplasm] + L-Cysteine [extracellular]
   Genes: Slc7a5

72. Amino Acid-Polyamine-Organocation (APC) TCDB:2.A.3.8.1
   L-Alanine [extracellular] + L-Leucine [cytoplasm] <-> L-Alanine [cytoplasm] + L-Leucine [extracellular]
   Genes: Slc7a5

73. Amino Acid-Polyamine-Organocation (APC) TCDB:2.A.3.8.1
   L-Alanine [extracellular] + L-Proline [cytoplasm] <-> L-Alanine [cytoplasm] + L-Proline [extracellular]
   Genes: Slc7a5

74. Amino Acid-Polyamine-Organocation (APC) TCDB:2.A.3.8.1
   L-Alanine [extracellular] + L-Asparagine [cytoplasm] <-> L-Alanine [cytoplasm] + L-Asparagine [extracellular]
   Genes: Slc7a5

75. Amino Acid-Polyamine-Organocation (APC) TCDB:2.A.3.8.1
   L-Alanine [extracellular] + L-Valine [cytoplasm] <-> L-Alanine [cytoplasm] + L-Valine [extracellular]
   Genes: Slc7a5

76. Amino Acid-Polyamine-Organocation (APC) TCDB:2.A.3.8.1
   L-Alanine [extracellular] + L-Threonine [cytoplasm] <-> L-Alanine [cytoplasm] + L-Threonine [extracellular]
   Genes: Slc7a5

77. Amino Acid-Polyamine-Organocation (APC) TCDB:2.A.3.8.1
   L-Alanine [extracellular] + L-Homoserine [cytoplasm] <-> L-Alanine [cytoplasm] + L-Homoserine [extracellular]
   Genes: Slc7a5

78. Amino Acid-Polyamine-Organocation (APC) TCDB:2.A.3.8.1
   L-Alanine [extracellular] + L-Isoleucine [cytoplasm] <-> L-Alanine [cytoplasm] + L-Isoleucine [extracellular]
   Genes: Slc7a5

79. Y+LAT2 Utilized transport
   Sodium [extracellular] + L-Alanine [cytoplasm] + Glycine [extracellular] -> Sodium [cytoplasm] + L-Alanine [extracellular] + Glycine [cytoplasm]
   Genes: Slc7a6

80. L-alanine/L-threonine Na-dependent exchange (Ala-L in)
   Sodium [extracellular] + L-Alanine [extracellular] + L-Threonine [cytoplasm] -> Sodium [cytoplasm] + L-Alanine [cytoplasm] + L-Threonine [extracellular]
   Genes: Slc1a4 or Slc1a5

81. Y+LAT2 Utilized transport
   Sodium [extracellular] + L-Alanine [cytoplasm] + L-Methionine [extracellular] -> Sodium [cytoplasm] + L-Alanine [extracellular] + L-Methionine [cytoplasm]
   Genes: Slc7a6

82. Y+LAT2 Utilized transport
   Sodium [extracellular] + L-Alanine [extracellular] + Glycine [cytoplasm] -> Sodium [cytoplasm] + L-Alanine [cytoplasm] + Glycine [extracellular]
   Genes: Slc7a6

83. Y+LAT2 Utilized transport
   Sodium [extracellular] + L-Alanine [cytoplasm] + L-Tryptophan [extracellular] -> Sodium [cytoplasm] + L-Alanine [extracellular] + L-Tryptophan [cytoplasm]
   Genes: Slc7a6

84. Y+LAT2 Utilized transport
   Sodium [extracellular] + L-Alanine [extracellular] + L-Methionine [cytoplasm] -> Sodium [cytoplasm] + L-Alanine [cytoplasm] + L-Methionine [extracellular]
   Genes: Slc7a6

85. Y+LAT2 Utilized transport
   Sodium [extracellular] + L-Alanine [cytoplasm] + L-Phenylalanine [extracellular] -> Sodium [cytoplasm] + L-Alanine [extracellular] + L-Phenylalanine [cytoplasm]
   Genes: Slc7a6

86. Y+LAT2 Utilized transport
   Sodium [extracellular] + L-Alanine [extracellular] + L-Tryptophan [cytoplasm] -> Sodium [cytoplasm] + L-Alanine [cytoplasm] + L-Tryptophan [extracellular]
   Genes: Slc7a6

87. Y+LAT2 Utilized transport
   Sodium [extracellular] + L-Alanine [cytoplasm] + L-Tyrosine [extracellular] -> Sodium [cytoplasm] + L-Alanine [extracellular] + L-Tyrosine [cytoplasm]
   Genes: Slc7a6

88. Y+LAT2 Utilized transport
   Sodium [extracellular] + L-Alanine [extracellular] + L-Phenylalanine [cytoplasm] -> Sodium [cytoplasm] + L-Alanine [cytoplasm] + L-Phenylalanine [extracellular]
   Genes: Slc7a6

89. Y+LAT2 Utilized transport
   Sodium [extracellular] + L-Alanine [cytoplasm] + L-Leucine [extracellular] -> Sodium [cytoplasm] + L-Alanine [extracellular] + L-Leucine [cytoplasm]
   Genes: Slc7a6

90. Y+LAT2 Utilized transport
   Sodium [extracellular] + L-Alanine [extracellular] + L-Tyrosine [cytoplasm] -> Sodium [cytoplasm] + L-Alanine [cytoplasm] + L-Tyrosine [extracellular]
   Genes: Slc7a6

91. Y+LAT2 Utilized transport
   Sodium [extracellular] + L-Alanine [cytoplasm] + L-Proline [extracellular] -> Sodium [cytoplasm] + L-Alanine [extracellular] + L-Proline [cytoplasm]
   Genes: Slc7a6

92. Y+LAT2 Utilized transport
   Sodium [extracellular] + L-Alanine [extracellular] + L-Leucine [cytoplasm] -> Sodium [cytoplasm] + L-Alanine [cytoplasm] + L-Leucine [extracellular]
   Genes: Slc7a6

93. Y+LAT2 Utilized transport
   Sodium [extracellular] + L-Alanine [cytoplasm] + L-Valine [extracellular] -> Sodium [cytoplasm] + L-Alanine [extracellular] + L-Valine [cytoplasm]
   Genes: Slc7a6

94. Y+LAT2 Utilized transport
   Sodium [extracellular] + L-Alanine [extracellular] + L-Proline [cytoplasm] -> Sodium [cytoplasm] + L-Alanine [cytoplasm] + L-Proline [extracellular]
   Genes: Slc7a6

95. Y+LAT2 Utilized transport
   Sodium [extracellular] + L-Alanine [cytoplasm] + L-Homoserine [extracellular] -> Sodium [cytoplasm] + L-Alanine [extracellular] + L-Homoserine [cytoplasm]
   Genes: Slc7a6

96. Y+LAT2 Utilized transport
   Sodium [extracellular] + L-Alanine [extracellular] + L-Valine [cytoplasm] -> Sodium [cytoplasm] + L-Alanine [cytoplasm] + L-Valine [extracellular]
   Genes: Slc7a6

97. Y+LAT2 Utilized transport
   Sodium [extracellular] + L-Alanine [cytoplasm] + L-Isoleucine [extracellular] -> Sodium [cytoplasm] + L-Alanine [extracellular] + L-Isoleucine [cytoplasm]
   Genes: Slc7a6

98. Y+LAT2 Utilized transport
   Sodium [extracellular] + L-Alanine [extracellular] + L-Homoserine [cytoplasm] -> Sodium [cytoplasm] + L-Alanine [cytoplasm] + L-Homoserine [extracellular]
   Genes: Slc7a6

99. Hydrolysis of Alanylalanine
   H2O + D-Alanyl-D-Alanine <-> 2 L-Alanine  (cytoplasm)
   Genes: Cndp1 or Cndp2

100. Transport of Alanine via Pat4
   L-Alanine [extracellular] <-> L-Alanine [cytoplasm]
   Genes: Slc36a4

101. L alanine reversible transport via proton symport
   H+ [extracellular] + L-Alanine [extracellular] <-> H+ [cytoplasm] + L-Alanine [cytoplasm]
   Genes: Slc36a2 or Slc36a1

102. L-homoserine via sodium symport
   Sodium [extracellular] + L-Homoserine [extracellular] -> Sodium [cytoplasm] + L-Homoserine [cytoplasm]
   Genes: Slc7a1 or Slc7a3 or Slc7a2

103. Amino Acid-Polyamine-Organocation (APC) TCDB:2.A.3.8.1
   Glycine [extracellular] + L-Homoserine [cytoplasm] <-> Glycine [cytoplasm] + L-Homoserine [extracellular]
   Genes: Slc7a5

104. L-cysteine/glycine exchanger
   L-Cysteine [cytoplasm] + Glycine [extracellular] <-> L-Cysteine [extracellular] + Glycine [cytoplasm]
   Genes: (Slc3a2 and Slc7a8) or (Slc7a10 and Slc3a2)

105. L-cysteine/L-asparagine Na-dependent exchange (Cys-L in)
   Sodium [extracellular] + L-Asparagine [cytoplasm] + L-Cysteine [extracellular] -> Sodium [cytoplasm] + L-Asparagine [extracellular] + L-Cysteine [cytoplasm]
   Genes: Slc1a5

106. L-cysteine/L-asparagine Na-dependent exchange (Asn-L in)
   Sodium [extracellular] + L-Asparagine [extracellular] + L-Cysteine [cytoplasm] -> Sodium [cytoplasm] + L-Asparagine [cytoplasm] + L-Cysteine [extracellular]
   Genes: Slc1a5

107. Asparagine transport (Na, H coupled)
   H+ [cytoplasm] + 2 Sodium [extracellular] + L-Asparagine [extracellular] <-> H+ [extracellular] + 2 Sodium [cytoplasm] + L-Asparagine [cytoplasm]
   Genes: Slc38a5 or Slc38a3

108. L-glutamine/L-asparagine Na-dependent exchange (Gln-L in)
   Sodium [extracellular] + L-Asparagine [cytoplasm] + L-Glutamine [extracellular] -> Sodium [cytoplasm] + L-Asparagine [extracellular] + L-Glutamine [cytoplasm]
   Genes: Slc1a5

109. L-glutamine/L-asparagine Na-dependent exchange (Asn-L in)
   Sodium [extracellular] + L-Asparagine [extracellular] + L-Glutamine [cytoplasm] -> Sodium [cytoplasm] + L-Asparagine [cytoplasm] + L-Glutamine [extracellular]
   Genes: Slc1a5

110. L-serine/L-asparagine Na-dependent exchange (Ser-L in)
   Sodium [extracellular] + L-Asparagine [cytoplasm] + L-Serine [extracellular] -> Sodium [cytoplasm] + L-Asparagine [extracellular] + L-Serine [cytoplasm]
   Genes: Slc1a5

111. L-serine/L-asparagine Na-dependent exchange (Asn-L in)
   Sodium [extracellular] + L-Asparagine [extracellular] + L-Serine [cytoplasm] -> Sodium [cytoplasm] + L-Asparagine [cytoplasm] + L-Serine [extracellular]
   Genes: Slc1a5

112. L-threonine/L-asparagine Na-dependent exchange (Thr-L in)
   Sodium [extracellular] + L-Asparagine [cytoplasm] + L-Threonine [extracellular] -> Sodium [cytoplasm] + L-Asparagine [extracellular] + L-Threonine [cytoplasm]
   Genes: Slc1a5

113. L-asparagine transport in via sodium symport
   Sodium [extracellular] + L-Asparagine [extracellular] -> Sodium [cytoplasm] + L-Asparagine [cytoplasm]
   Genes: Slc38a1 or Slc6a14 or Slc38a2 or Slc38a4 or (Slc6a19 and Cltrn) or (Slc6a19 and Ace2)

114. Amino Acid-Polyamine-Organocation (APC) TCDB:2.A.3.8.1
   L-Asparagine [cytoplasm] + Glycine [extracellular] <-> L-Asparagine [extracellular] + Glycine [cytoplasm]
   Genes: Slc7a5

115. L-threonine/L-asparagine Na-dependent exchange (Asn-L in)
   Sodium [extracellular] + L-Asparagine [extracellular] + L-Threonine [cytoplasm] -> Sodium [cytoplasm] + L-Asparagine [cytoplasm] + L-Threonine [extracellular]
   Genes: Slc1a5

116. Amino Acid-Polyamine-Organocation (APC) TCDB:2.A.3.8.1
   L-Asparagine [cytoplasm] + L-Glutamine [extracellular] <-> L-Asparagine [extracellular] + L-Glutamine [cytoplasm]
   Genes: Slc7a5

117. Amino Acid-Polyamine-Organocation (APC) TCDB:2.A.3.8.1
   L-Asparagine [cytoplasm] + L-Serine [extracellular] <-> L-Asparagine [extracellular] + L-Serine [cytoplasm]
   Genes: Slc7a5

118. Amino Acid-Polyamine-Organocation (APC) TCDB:2.A.3.8.1
   L-Asparagine [cytoplasm] + L-Methionine [extracellular] <-> L-Asparagine [extracellular] + L-Methionine [cytoplasm]
   Genes: Slc7a5

119. Amino Acid-Polyamine-Organocation (APC) TCDB:2.A.3.8.1
   L-Asparagine [cytoplasm] + L-Tryptophan [extracellular] <-> L-Asparagine [extracellular] + L-Tryptophan [cytoplasm]
   Genes: Slc7a5

120. Transport of L-Asparagine into the cell and efflux of L-Phenylalanine out of the cell by LAT2 on the basolateral surfaces of kidney and intestine and Amino Acid-Polyamine-Organocation (APC) TCDB:2.A.3.8.1
   L-Asparagine [extracellular] + L-Phenylalanine [cytoplasm] <-> L-Asparagine [cytoplasm] + L-Phenylalanine [extracellular]
   Genes: Slc7a8

121. Amino Acid-Polyamine-Organocation (APC) TCDB:2.A.3.8.1
   L-Asparagine [cytoplasm] + L-Tyrosine [extracellular] <-> L-Asparagine [extracellular] + L-Tyrosine [cytoplasm]
   Genes: Slc7a5

122. Amino Acid-Polyamine-Organocation (APC) TCDB:2.A.3.8.1
   L-Asparagine [cytoplasm] + L-Cysteine [extracellular] <-> L-Asparagine [extracellular] + L-Cysteine [cytoplasm]
   Genes: Slc7a5

123. Amino Acid-Polyamine-Organocation (APC) TCDB:2.A.3.8.1
   L-Asparagine [cytoplasm] + L-Leucine [extracellular] <-> L-Asparagine [extracellular] + L-Leucine [cytoplasm]
   Genes: Slc7a5

124. Amino Acid-Polyamine-Organocation (APC) TCDB:2.A.3.8.1
   L-Asparagine [cytoplasm] + L-Proline [extracellular] <-> L-Asparagine [extracellular] + L-Proline [cytoplasm]
   Genes: Slc7a5

125. Amino Acid-Polyamine-Organocation (APC) TCDB:2.A.3.8.1
   L-Asparagine [extracellular] + L-Valine [cytoplasm] <-> L-Asparagine [cytoplasm] + L-Valine [extracellular]
   Genes: Slc7a5

126. Amino Acid-Polyamine-Organocation (APC) TCDB:2.A.3.8.1
   L-Asparagine [extracellular] + L-Threonine [cytoplasm] <-> L-Asparagine [cytoplasm] + L-Threonine [extracellular]
   Genes: Slc7a5

127. Amino Acid-Polyamine-Organocation (APC) TCDB:2.A.3.8.1
   L-Asparagine [extracellular] + L-Homoserine [cytoplasm] <-> L-Asparagine [cytoplasm] + L-Homoserine [extracellular]
   Genes: Slc7a5

128. Amino Acid-Polyamine-Organocation (APC) TCDB:2.A.3.8.1
   L-Asparagine [extracellular] + L-Isoleucine [cytoplasm] <-> L-Asparagine [cytoplasm] + L-Isoleucine [extracellular]
   Genes: Slc7a5

129. Y+LAT2 Utilized transport
   Sodium [extracellular] + L-Asparagine [cytoplasm] + Glycine [extracellular] -> Sodium [cytoplasm] + L-Asparagine [extracellular] + Glycine [cytoplasm]
   Genes: Slc7a6

130. Y+LAT2 Utilized transport
   Sodium [extracellular] + L-Asparagine [extracellular] + Glycine [cytoplasm] -> Sodium [cytoplasm] + L-Asparagine [cytoplasm] + Glycine [extracellular]
   Genes: Slc7a6

131. Y+LAT2 Utilized transport
   Sodium [extracellular] + L-Asparagine [cytoplasm] + L-Methionine [extracellular] -> Sodium [cytoplasm] + L-Asparagine [extracellular] + L-Methionine [cytoplasm]
   Genes: Slc7a6

132. Y+LAT2 Utilized transport
   Sodium [extracellular] + L-Asparagine [extracellular] + L-Methionine [cytoplasm] -> Sodium [cytoplasm] + L-Asparagine [cytoplasm] + L-Methionine [extracellular]
   Genes: Slc7a6

133. Y+LAT2 Utilized transport
   Sodium [extracellular] + L-Asparagine [cytoplasm] + L-Tryptophan [extracellular] -> Sodium [cytoplasm] + L-Asparagine [extracellular] + L-Tryptophan [cytoplasm]
   Genes: Slc7a6

134. Y+LAT2 Utilized transport
   Sodium [extracellular] + L-Asparagine [extracellular] + L-Tryptophan [cytoplasm] -> Sodium [cytoplasm] + L-Asparagine [cytoplasm] + L-Tryptophan [extracellular]
   Genes: Slc7a6

135. Y+LAT2 Utilized transport
   Sodium [extracellular] + L-Asparagine [cytoplasm] + L-Phenylalanine [extracellular] -> Sodium [cytoplasm] + L-Asparagine [extracellular] + L-Phenylalanine [cytoplasm]
   Genes: Slc7a6

136. Y+LAT2 Utilized transport
   Sodium [extracellular] + L-Asparagine [extracellular] + L-Phenylalanine [cytoplasm] -> Sodium [cytoplasm] + L-Asparagine [cytoplasm] + L-Phenylalanine [extracellular]
   Genes: Slc7a6

137. Y+LAT2 Utilized transport
   Sodium [extracellular] + L-Asparagine [cytoplasm] + L-Tyrosine [extracellular] -> Sodium [cytoplasm] + L-Asparagine [extracellular] + L-Tyrosine [cytoplasm]
   Genes: Slc7a6

138. Y+LAT2 Utilized transport
   Sodium [extracellular] + L-Asparagine [extracellular] + L-Tyrosine [cytoplasm] -> Sodium [cytoplasm] + L-Asparagine [cytoplasm] + L-Tyrosine [extracellular]
   Genes: Slc7a6

139. Y+LAT2 Utilized transport
   Sodium [extracellular] + L-Asparagine [cytoplasm] + L-Leucine [extracellular] -> Sodium [cytoplasm] + L-Asparagine [extracellular] + L-Leucine [cytoplasm]
   Genes: Slc7a6

140. Y+LAT2 Utilized transport
   Sodium [extracellular] + L-Asparagine [extracellular] + L-Leucine [cytoplasm] -> Sodium [cytoplasm] + L-Asparagine [cytoplasm] + L-Leucine [extracellular]
   Genes: Slc7a6

141. Y+LAT2 Utilized transport
   Sodium [extracellular] + L-Asparagine [cytoplasm] + L-Proline [extracellular] -> Sodium [cytoplasm] + L-Asparagine [extracellular] + L-Proline [cytoplasm]
   Genes: Slc7a6

142. Y+LAT2 Utilized transport
   Sodium [extracellular] + L-Asparagine [extracellular] + L-Proline [cytoplasm] -> Sodium [cytoplasm] + L-Asparagine [cytoplasm] + L-Proline [extracellular]
   Genes: Slc7a6

143. Y+LAT2 Utilized transport
   Sodium [extracellular] + L-Asparagine [cytoplasm] + L-Valine [extracellular] -> Sodium [cytoplasm] + L-Asparagine [extracellular] + L-Valine [cytoplasm]
   Genes: Slc7a6

144. Y+LAT2 Utilized transport
   Sodium [extracellular] + L-Asparagine [extracellular] + L-Valine [cytoplasm] -> Sodium [cytoplasm] + L-Asparagine [cytoplasm] + L-Valine [extracellular]
   Genes: Slc7a6

145. Y+LAT2 Utilized transport
   Sodium [extracellular] + L-Asparagine [cytoplasm] + L-Homoserine [extracellular] -> Sodium [cytoplasm] + L-Asparagine [extracellular] + L-Homoserine [cytoplasm]
   Genes: Slc7a6

146. Y+LAT2 Utilized transport
   Sodium [extracellular] + L-Asparagine [extracellular] + L-Homoserine [cytoplasm] -> Sodium [cytoplasm] + L-Asparagine [cytoplasm] + L-Homoserine [extracellular]
   Genes: Slc7a6

147. Y+LAT2 Utilized transport
   Sodium [extracellular] + L-Asparagine [cytoplasm] + L-Isoleucine [extracellular] -> Sodium [cytoplasm] + L-Asparagine [extracellular] + L-Isoleucine [cytoplasm]
   Genes: Slc7a6

148. Y+LAT2 Utilized transport
   Sodium [extracellular] + L-Asparagine [extracellular] + L-Isoleucine [cytoplasm] -> Sodium [cytoplasm] + L-Asparagine [cytoplasm] + L-Isoleucine [extracellular]
   Genes: Slc7a6

149. L-isoleucine transport via diffusion (extracellular to cytosol)
   L-Isoleucine [extracellular] <-> L-Isoleucine [cytoplasm]
   Genes: Slc43a1 or Slc43a2

150. Amino Acid-Polyamine-Organocation (APC) TCDB:2.A.3.8.1
   Glycine [extracellular] + L-Isoleucine [cytoplasm] <-> Glycine [cytoplasm] + L-Isoleucine [extracellular]
   Genes: Slc7a5

151. GLYt7 LPAREN 211 RPAREN r
   2 Sodium [extracellular] + Glycine [extracellular] + Chloride [extracellular] <-> 2 Sodium [cytoplasm] + Glycine [cytoplasm] + Chloride [cytoplasm]
   Genes: Slc6a9

152. Bicarbonate transport (Cl-/HCO3- exchange)
   Bicarbonate [extracellular] + Chloride [cytoplasm] <-> Bicarbonate [cytoplasm] + Chloride [extracellular]
   Genes: Slc4a2 or Slc4a9 or Slc4a1 or Slc4a3

153. Chloride transport via formate countertransport
   Chloride [extracellular] + 2 Formate [cytoplasm] -> Chloride [cytoplasm] + 2 Formate [extracellular]
   Genes: Slc26a4

154. K+-Cl- cotransporter (NH4+)
   Ammonium [extracellular] + Chloride [extracellular] <-> Ammonium [cytoplasm] + Chloride [cytoplasm]
   Genes: Slc12a4 or Slc12a7 or Slc12a6

155. K+-Cl- cotransport
   Potassium [extracellular] + Chloride [extracellular] <-> Potassium [cytoplasm] + Chloride [cytoplasm]
   Genes: Slc12a7 or Slc12a5 or Slc12a6 or Slc12a4

156. Bicarbonate transport (HCl/NaHCO3 exchange)
   H+ [cytoplasm] + Bicarbonate [extracellular] + Sodium [extracellular] + Chloride [cytoplasm] <-> H+ [extracellular] + Bicarbonate [cytoplasm] + Sodium [cytoplasm] + Chloride [extracellular]
   Genes: Slc4a8 or Slc4a10

157. Chloride transport via bicarbonate countertransport (2:1)
   Bicarbonate [cytoplasm] + 2 Chloride [extracellular] -> Bicarbonate [extracellular] + 2 Chloride [cytoplasm]
   Genes: Slc26a6

158. Na+-K+-Cl- cotransport (NH4+)
   Sodium [extracellular] + Ammonium [extracellular] + 2 Chloride [extracellular] <-> Ammonium [cytoplasm] + Sodium [cytoplasm] + 2 Chloride [cytoplasm]
   Genes: Slc12a1 or Slc12a2

159. Na+-K+-Cl- cotransport
   Sodium [extracellular] + Potassium [extracellular] + 2 Chloride [extracellular] <-> Sodium [cytoplasm] + Potassium [cytoplasm] + 2 Chloride [cytoplasm]
   Genes: Slc12a1 or Slc12a2

160. Sulfate transport via chloride countertransport (2:1)
   Chloride [cytoplasm] + 2 Sulfate [extracellular] -> Chloride [extracellular] + 2 Sulfate [cytoplasm]
   Genes: Slc26a6

161. Chloride transport via iodide countertransport
   Chloride [extracellular] + 2 Iodide [cytoplasm] -> Chloride [cytoplasm] + 2 Iodide [extracellular]
   Genes: Slc26a4

162. GLYt7 LPAREN 311 RPAREN r
   3 Sodium [extracellular] + Glycine [extracellular] + Chloride [extracellular] <-> 3 Sodium [cytoplasm] + Glycine [cytoplasm] + Chloride [cytoplasm]
   Genes: Slc6a5

163. Betaine Transport by Bgt
   Sodium [extracellular] + Chloride [extracellular] + Glycine Betaine [extracellular] <-> Sodium [cytoplasm] + Glycine Betaine [cytoplasm] + Chloride [cytoplasm]
   Genes: Slc6a12

164. GABA Transport by Bgt
   Sodium [extracellular] + 4-Aminobutanoate [extracellular] + Chloride [extracellular] <-> Sodium [cytoplasm] + 4-Aminobutanoate [cytoplasm] + Chloride [cytoplasm]
   Genes: Slc6a12

165. ABUTt4 LPAREN 2 RPAREN r
   2 Sodium [extracellular] + 4-Aminobutanoate [extracellular] <-> 2 Sodium [cytoplasm] + 4-Aminobutanoate [cytoplasm]
   Genes: Slc6a1 or Slc6a11 or Slc6a13 or Slc6a12

166. GABA Secretion via Secretory Vesicle (ATP Driven)
   H2O [cytoplasm] + ATP [cytoplasm] + 4-Aminobutanoate [cytoplasm] -> ADP [cytoplasm] + H+ [cytoplasm] + Orthophosphate [cytoplasm] + 4-Aminobutanoate [extracellular]
   Genes: Slc32a1

167. 4 aminobutyrate reversible transport in via proton symport
   H+ [extracellular] + 4-Aminobutanoate [extracellular] <-> H+ [cytoplasm] + 4-Aminobutanoate [cytoplasm]
   Genes: Slc36a1

168. HMR 9604
   3 Sodium [extracellular] + 4-Aminobutanoate [extracellular] + 2 Chloride [extracellular] -> 3 Sodium [cytoplasm] + 4-Aminobutanoate [cytoplasm] + 2 Chloride [cytoplasm]
   Genes: Slc6a12

169. Transport of L-Cysteate, Taurine Transport System
   2 Sodium [extracellular] + Chloride [extracellular] + L-Cysteic Acid [extracellular] <-> L-Cysteic Acid [cytoplasm] + 2 Sodium [cytoplasm] + Chloride [cytoplasm]

170. 2-Methylbutyrylglycine Transport, Extracellular
   3 Sodium [cytoplasm] + Chloride [cytoplasm] + 2-Methylbutyrylglycine [cytoplasm] <-> 3 Sodium [extracellular] + Chloride [extracellular] + 2-Methylbutyrylglycine [extracellular]
   Genes: Slc6a5

171. Chloride Transport via Hydroxide Antiport (2:1)
   H2O [cytoplasm] + 2 Chloride [extracellular] -> H2O [extracellular] + 2 Chloride [cytoplasm]
   Genes: Slc26a6

172. Isovalerylglycine Transport, Extracellular
   3 Sodium [cytoplasm] + Chloride [cytoplasm] + Isovalerylglycine [cytoplasm] <-> 3 Sodium [extracellular] + Chloride [extracellular] + Isovalerylglycine [extracellular]
   Genes: Slc6a5

173. Chloride transport via oxalate countertransport (2:1)
   2 Chloride [extracellular] + Oxalate [cytoplasm] -> 2 Chloride [cytoplasm] + Oxalate [extracellular]
   Genes: Slc26a6

174. Oxalate transport via bicarbonate countertransport
   2 Bicarbonate [cytoplasm] + Oxalate [extracellular] -> 2 Bicarbonate [extracellular] + Oxalate [cytoplasm]
   Genes: Slc26a2 or Slc26a1 or Slc26a3

175. Bicarbonate transport (Na/HCO3 1:2 cotransport)
   2 Bicarbonate [extracellular] + Sodium [extracellular] <-> 2 Bicarbonate [cytoplasm] + Sodium [cytoplasm]
   Genes: Slc4a5 or Slc4a4

176. Bilirubin beta-diglucuronide transport via bicarbonate countertransport
   Bicarbonate [cytoplasm] + Bis(Beta-Glucosyluronate)Bilirubin [extracellular] <-> Bicarbonate [extracellular] + Bis(Beta-Glucosyluronate)Bilirubin [cytoplasm]
   Genes: Slco2b1

177. Bilirubin beta-diglucuronide transport MDR
   H2O [cytoplasm] + ATP [cytoplasm] + Bis(Beta-Glucosyluronate)Bilirubin [cytoplasm] -> ADP [cytoplasm] + H+ [cytoplasm] + Orthophosphate [cytoplasm] + Bis(Beta-Glucosyluronate)Bilirubin [extracellular]
   Genes: Abcc1 or Abcc2 or Abcc3

178. Resistance-Nodulation-Cell Division (RND) TCDB:2.A.60.1.5
   Bicarbonate [cytoplasm] + Bis(Beta-Glucosyluronate)Bilirubin [extracellular] + Reduced Glutathione [cytoplasm] <-> Bicarbonate [extracellular] + Bis(Beta-Glucosyluronate)Bilirubin [cytoplasm] + Reduced Glutathione [extracellular]
   Genes: Slco2b1

179. Resistance-Nodulation-Cell Division (RND) TCDB:2.A.60.1.5
   Bicarbonate [cytoplasm] + Reduced Glutathione [cytoplasm] + Leukotriene C4 [extracellular] <-> Bicarbonate [extracellular] + Reduced Glutathione [extracellular] + Leukotriene C4 [cytoplasm]
   Genes: Slco2b1

180. Resistance-Nodulation-Cell Division (RND) TCDB:2.A.60.1.5
   Bicarbonate [cytoplasm] + Reduced Glutathione [cytoplasm] + 9S,11,15S-Trihydroxy-Thromboxa-5Z,13E-Dien-1-Oic Acid [extracellular] <-> Bicarbonate [extracellular] + Reduced Glutathione [extracellular] + 9S,11,15S-Trihydroxy-Thromboxa-5Z,13E-Dien-1-Oic Acid [cytoplasm]
   Genes: Slco2b1

Subsystem: Transport, extracellular